Retinol metabolism in Companilactobacillus farciminis
Subsystem of Lactobacillus farciminis strain CNCM-I-3699-R (Tjmoutinho/Lactobacillus), a genome-scale metabolic model of Companilactobacillus farciminis. It holds 4 reactions and 4 genes.
The model file names no subsystems; reactions are grouped by the subsystem or pathway that their identifiers have in BiGG, VMH, KEGG or MetaCyc, so a group may be only a fragment of its pathway.

1. Palmitoyl-CoA:retinol O-acyltransferase (rxn01701_c), EC 2.3.1.76
   Palmitoyl-CoA + Retinol <-> CoA + Retinol palmitate  (cytosol)
   Genes: 1612_._28_._peg_._149

2. Acyl-CoA:retinol O-acyltransferase (rxn06160_c), EC 2.3.1.76
   Retinol + Acyl-CoA <-> CoA + H+ + Retinyl ester  (cytosol)
   Genes: 1612_._28_._peg_._149

3. Retinol:NAD+ oxidoreductase (rxn01530_c), EC 1.1.1.1, 1.1.1.105
   NAD + Retinol <-> NADH + H+ + Retinal  (cytosol)
   Genes: 1612_._28_._peg_._124 or 1612_._28_._peg_._2119 or 1612_._28_._peg_._24

4. Palmitoyl-CoA:retinol O-acyltransferase (rxn11892_c), EC 2.3.1.76
   Palmitoyl-CoA + 11-cis-Retinol <-> CoA + 11-cis-Retinyl palmitate  (cytosol)
   Genes: 1612_._28_._peg_._149

Genes: 1612_._28_._peg_._149, 1612_._28_._peg_._124, 1612_._28_._peg_._2119, 1612_._28_._peg_._24